Lactobacillus salivarius strain KLW008 (Tjmoutinho/Lactobacillus), a genome-scale metabolic model of Ligilactobacillus salivarius: subsystems with one or two reactions
The model file names no subsystems; reactions are grouped by the subsystem or pathway that their identifiers have in BiGG, VMH, KEGG or MetaCyc, so a group may be only a fragment of its pathway.

- H2O + LacCer ⇌ Galactose + Glucocerebroside in the cytosol. beta-D-Galactosyl-1,4-beta-D-glucosylceramide galactohydrolase (EC 3.2.1.23), encoded by 1624__SBML_DOTbSBML_DOT__peg_._1619.
- H2O + LacCer ⇌ beta D-Galactose + Glucocerebroside in the cytosol. beta-D-Galactosyl-1,4-beta-D-glucosylceramide galactohydrolase (EC 3.2.1.23), encoded by 1624__SBML_DOTbSBML_DOT__peg_._1619.
Subsystem: Sphingolipid metabolism

- NADP + (S)-3-Hydroxybutyryl-CoA ⇌ NADPH + H+ + Acetoacetyl-CoA in the cytosol. (S)-3-Hydroxybutanoyl-CoA:NADP+ oxidoreductase (EC 1.1.1.157), encoded by 1624__SBML_DOTbSBML_DOT__peg_._1122 or 1624__SBML_DOTbSBML_DOT__peg_._1122.
- H+ + 4-Carboxymuconolactone → CO2 + 3-oxoadipate-enol-lactone in the cytosol. 4-Carboxymuconolactone carboxy-lyase (EC 4.1.1.44), encoded by 1624__SBML_DOTbSBML_DOT__peg_._1114.
Subsystem: Benzoate degradation

- H2O + NAD + trans-2-Methyl-5-isopropylhexa-2,5-dienal ⇌ NADH + 2 H+ + trans-2-Methyl-5-isopropylhexa-2,5-dienoic acid in the cytosol. trans-2-Methyl-5-isopropylhexa-2,5-dienal dehydrogenase (EC 1.2.1.-), encoded by 1624__SBML_DOTbSBML_DOT__peg_._1291.
- H2O + NAD + cis-2-Methyl-5-isopropylhexa-2,5-dienal ⇌ NADH + 2 H+ + cis-2-Methyl-5-isopropylhexa-2,5-dienoic acid in the cytosol. cis-2-Methyl-5-isopropylhexa-2,5-dienal dehydrogenase (EC 1.2.1.-), encoded by 1624__SBML_DOTbSBML_DOT__peg_._1291.
Subsystem: Limonene and pinene degradation

- S-Ribosylhomocysteine → Homocysteine + 4-5-dihydroxy-2-3-pentanedione in the cytosol. S-ribosylhomocysteine lyase (EC 4.4.1.21), encoded by 1624__SBML_DOTbSBML_DOT__peg_._2092.
Subsystem: S-adenosyl-L-methionine cycle I

- Glycerol-3-phosphate + Ubiquinone-8 → Glycerone-phosphate + Ubiquinol-8 in the cytosol. sn-glycerol 3-phosphate:ubiquinone-8 oxidoreductase (EC 1.1.5.3, 1.1.99.5), encoded by 1624__SBML_DOTbSBML_DOT__peg_._1096.
- Glycerol-3-phosphate + 2-Demethylmenaquinone 8 → Glycerone-phosphate + 2-Demethylmenaquinol 8 in the cytosol. anaerobic glycerol-3-phosphate dehydrogenase (EC 1.1.5.3, 1.1.99.5), encoded by 1624__SBML_DOTbSBML_DOT__peg_._1096.
Subsystem: glycerol-3-phosphate to cytochrome bo oxidase electron transfer

- H2O + PPi → 2 Phosphate + H+ in the cytosol. diphosphate phosphohydrolase (EC 3.6.1.1), encoded by 1624__SBML_DOTbSBML_DOT__peg_._1369.
Subsystem: (aminomethyl)phosphonate degradation

- H2O + N-Acetyl-beta-alanine ⇌ Acetate + beta-Alanine in the cytosol. N-Acetyl-beta-alanine amidohydrolase (EC 3.5.1.21), encoded by 1624__SBML_DOTbSBML_DOT__peg_._221.
- beta-Alanyl-CoA ⇌ NH3 + Acrylyl-CoA in the cytosol. beta-alanyl-CoA ammonia-lyase (acryloyl-CoA-forming) (EC 4.3.1.6), encoded by 1624__SBML_DOTbSBML_DOT__peg_._1297 or 1624__SBML_DOTbSBML_DOT__peg_._1793.
Subsystem: beta-Alanine metabolism

- CTP + Ciliatine ⇌ PPi + H+ + CMPciliatine in the cytosol. CTP:ethanolamine-phosphate cytidylyltransferase (EC 2.7.7.14), encoded by 1624__SBML_DOTbSBML_DOT__peg_._1173.
Subsystem: Phosphonate and phosphinate metabolism

- NAD + 2-Deoxy-D-gluconate ⇌ NADH + H+ + 3-Dehydro-2-deoxy-D-gluconate in the cytosol. 2-deoxy-D-gluconate 3-dehydrogenase (EC 1.1.1.125), encoded by 1624__SBML_DOTbSBML_DOT__peg_._481.
Subsystem: 2-deoxy-D-glucose 6-phosphate degradation

- H2O + Inositol 1-phosphate → Phosphate + L-Inositol in the cytosol. 1D-myo-Inositol 1-phosphate phosphohydrolase (EC 3.1.3.25), encoded by 1624__SBML_DOTbSBML_DOT__peg_._1571.
- H2O + Inositol 4-phosphate → Phosphate + L-Inositol in the cytosol. 1D-myo-Inositol 4-phosphate phosphohydrolase (EC 3.1.3.25), encoded by 1624__SBML_DOTbSBML_DOT__peg_._1571.
Subsystem: Inositol phosphate metabolism

- H2O + NAD + beta-Alanopine ⇌ NADH + Pyruvate + H+ + beta-Alanine in the cytosol. N-(D-1-carboxyethyl)-beta-alanine:NAD+ oxidoreductase (beta-alanine-forming) (EC 1.5.1.26), encoded by 1624__SBML_DOTbSBML_DOT__peg_._1723.
Subsystem: pyruvate fermentation to opines

- H2O + 2 H+ + Citrulline ⇌ CO2 + NH3 + Ornithine in the cytosol. L-Citrulline N5-carbamoyldihydrolase (EC 3.5.1.20), encoded by 1624__SBML_DOTbSBML_DOT__peg_._1841 or 1624__SBML_DOTbSBML_DOT__peg_._2160 or 1624__SBML_DOTbSBML_DOT__peg_._473.
Subsystem: L-proline biosynthesis II (from arginine)

- UDP-N-acetyl-D-mannosamine + Undecaprenyl diphospho N-acetyl-glucosamine ⇌ UDP + N-Acetyl-beta-D-mannosaminyl-1,4-N-acetyl-D- glucosaminyldiphosphoundecaprenol in the cytosol. UDP-N-acetyl-D-mannosamine:N-acetyl-beta-D-glucosaminyldiphosphoundecaprenol beta-1,4-N-acetylmannosaminyltransferase (EC 2.4.1.187), encoded by 1624__SBML_DOTbSBML_DOT__peg_._1001.
Subsystem: poly(ribitol phosphate) wall teichoic acid biosynthesis I (B. subtilis)

- 2 Sucrose ⇌ D-Glucose + 1F-beta-D-Fructosylsucrose in the cytosol. sucrose:sucrose 1'-beta-D-fructosyltransferase (EC 2.4.1.99), encoded by 1624__SBML_DOTbSBML_DOT__peg_._1000.
Subsystem: fructan biosynthesis

- Glycerol [cytosol] ⇌ Glycerol [extracellular]. glycerol transport in/out via diffusion reversible, encoded by 1624__SBML_DOTbSBML_DOT__peg_._1032 or 1624__SBML_DOTbSBML_DOT__peg_._1097 or 1624__SBML_DOTbSBML_DOT__peg_._778.
Subsystem: glycerol degradation I

- ATP + Dephospho-CoA ⇌ Adenine + 2'-(5''-triphosphoribosyl)-3'-dephospho-CoA in the cytosol. ATP:3'-dephospho-CoA 5-triphosphoribosyltransferase (EC 2.4.2.52, 2.7.8.25), encoded by 1624__SBML_DOTbSBML_DOT__peg_._1949.
Subsystem: citrate lyase activation

- NADH + FMN + 2 H+ → NAD + FMNH2 in the cytosol. FMNH2:NAD+ oxidoreductase (EC 1.5.1.-, 1.5.1.29, 1.5.1.39), encoded by 1624__SBML_DOTbSBML_DOT__peg_._255.
Subsystem: Butirosin and neomycin biosynthesis

- L-Arginine + Glyceraldehyde3-phosphate ⇌ Phosphate + H+ + L-N2-(2-Carboxyethyl)arginine in the cytosol. rxn03762 (EC 2.5.1.66), encoded by 1624__SBML_DOTbSBML_DOT__peg_._185 or 1624__SBML_DOTbSBML_DOT__peg_._1939.
Subsystem: Clavulanic acid biosynthesis

- ATP + Riboflavin ⇌ ADP + FMN + H+ in the cytosol. ATP:riboflavin 5'-phosphotransferase (EC 2.7.1.26), encoded by 1624__SBML_DOTbSBML_DOT__peg_._859 and 1624__SBML_DOTbSBML_DOT__peg_._859.
- ATP + FMN → PPi + FAD in the cytosol. ATP:FMN adenylyltransferase (EC 2.7.7.2), encoded by 1624__SBML_DOTbSBML_DOT__peg_._859 and 1624__SBML_DOTbSBML_DOT__peg_._859.
Subsystem: Riboflavin metabolism

- H2O + Benzamide → NH3 + Benzoate in the cytosol. Acylamide aminohydrolase (EC 3.5.1.4), encoded by 1624__SBML_DOTbSBML_DOT__peg_._446.
- H2O + 4-Nitrophenyl phosphate → Phosphate + PNP in the cytosol. 4-Nitrophenyl phosphate phosphohydrolase (EC 3.1.3.1, 3.1.3.2, 3.1.3.41), encoded by 1624__SBML_DOTbSBML_DOT__peg_._1517.
Subsystem: Aminobenzoate degradation

- NADP + 3-Hydroxybutanoyl-CoA ⇌ NADPH + 2 H+ + Acetoacetyl-CoA in the cytosol. (S)-3-Hydroxybutanoyl-CoA:NADP+ oxidoreductase (EC 1.1.1.157, 1.1.1.36), encoded by 1624__SBML_DOTbSBML_DOT__peg_._1122.
Subsystem: acetyl-CoA fermentation to butanoate II

- H2O + Acetyl-CoA + Acetoacetyl-CoA → CoA + H+ + HMG-CoA in the cytosol. acetyl-CoA:acetoacetyl-CoA C-acetyltransferase (thioester-hydrolysing, carboxymethyl-forming) (EC 2.3.3.10, 4.1.3.5), encoded by 1624__SBML_DOTbSBML_DOT__peg_._943.
Subsystem: Synthesis and degradation of ketone bodies

- CMP + 2 H+ + Plasmenylethanolamine ⇌ CDPethanolamine + 1-Alkenyl-2-acylglycerol in the cytosol. rxn07261 (EC 2.7.8.1), encoded by 1624__SBML_DOTbSBML_DOT__peg_._345.
- CDPethanolamine + 1-Alkyl-2-acylglycerol ⇌ CMP + 2 H+ + 1-Alkyl-2-acylglycerophosphoethanolamine in the cytosol. CDPethanolamine:1-alkyl-2-acylglycerol ethanolaminephosphotransferase (EC 2.7.8.1), encoded by 1624__SBML_DOTbSBML_DOT__peg_._345.
Subsystem: Ether lipid metabolism

- ATP + Lipoate ⇌ PPi + Lipoyl-AMP in the cytosol. ATP:lipoate adenylyltransferase (EC 2.7.7.63), encoded by 1624__SBML_DOTbSBML_DOT__peg_._1136.
Subsystem: Lipoic acid metabolism

- UDP-galactose + Undecaprenylphosphate ⇌ UMP + alpha-D-Galactosyl-diphosphoundecaprenol in the cytosol. UDP galactose:undecaprenyl-phosphate galactose phosphotransferase (EC 2.7.8.6), encoded by 1624__SBML_DOTbSBML_DOT__peg_._130.
Subsystem: succinoglycan biosynthesis

- H2O + GTP → Formate + H+ + 7,8-Dihydroneopterin 3'-triphosphate in the cytosol. GTP 7,8-8,9-dihydrolase (EC 3.5.4.16), encoded by 1624__SBML_DOTbSBML_DOT__peg_._1753.
- 1-4-Dihydroxy-2-naphthoate + Farnesylfarnesylgeraniol → CO2 + PPi + 2-Demethylmenaquinol 8 in the cytosol. 1,4-dihydroxy-2-naphthoate octaprenyltransferase (EC 2.5.1.74), no gene assigned.
Subsystem: superpathway of chorismate metabolism

- H2O + NAD + 1-Hydroxy-2-naphthaldehyde ⇌ NADH + 2 H+ + 1-Hydroxy-2-naphthoate in the cytosol. rxn03921 (EC 1.2.1.-), encoded by 1624__SBML_DOTbSBML_DOT__peg_._1291.
- H2O + NAD + o-Formylbenzoic acid ⇌ NADH + 2 H+ + Phthalate in the cytosol. 2-formylbenzoate:NAD+ oxidoreductase (EC 1.2.1.78), encoded by 1624__SBML_DOTbSBML_DOT__peg_._1291.
Subsystem: Polycyclic aromatic hydrocarbon degradation

- 2-Oxo-6-aminocaproate → H2O + H+ + delta1-Piperideine-2-carboxylate in the cytosol. 6-Amino-2-oxohexanoate cyclation, no gene assigned.
- H2O + NADP + Lysopine ⇌ NADPH + Pyruvate + L-Lysine + H+ in the cytosol. N2-(D-1-carboxylethyl)-L-lysine:NADP+ oxidoreductase (L-lysine-forming) (EC 1.5.1.16), encoded by 1624__SBML_DOTbSBML_DOT__peg_._1003.
Subsystem: Lysine degradation

- NAD + trans-3-Chloro-2-propene-1-ol ⇌ NADH + H+ + 3-Chloroallyl aldehyde in the cytosol. trans-3-Chloro-2-propene-1-ol:NAD+ oxidoreductase (EC 1.1.1.1), encoded by 1624__SBML_DOTbSBML_DOT__peg_._1195 or 1624__SBML_DOTbSBML_DOT__peg_._1707.
- NAD + cis-3-Chloro-2-propene-1-ol ⇌ NADH + H+ + cis-3-Chloroallyl aldehyde in the cytosol. cis-3-Chloro-2-propene-1-ol:NAD+ oxidoreductase (EC 1.1.1.1), encoded by 1624__SBML_DOTbSBML_DOT__peg_._1195 or 1624__SBML_DOTbSBML_DOT__peg_._1707.
Subsystem: Chloroalkane and chloroalkene degradation

- S-Adenosyl-L-methionine + Apigenin ⇌ S-Adenosyl-homocysteine + H+ + Acacetin in the cytosol. S-Adenosyl-L-methionine:5,7,4'-trihydroxyflavone 4'-O-methyltransferase (EC 2.1.1.75), encoded by 1624__SBML_DOTbSBML_DOT__peg_._1737.
Subsystem: Flavone and flavonol biosynthesis

- ACTN ⇌ (S)-Acetoin in the cytosol. (R)-Acetoin racemase (EC 5.1.2.4), encoded by 1624__SBML_DOTbSBML_DOT__peg_._1405 or 1624__SBML_DOTbSBML_DOT__peg_._1440 or 1624__SBML_DOTbSBML_DOT__peg_._466.
Subsystem: Butanoate metabolism

- Isopentenyldiphosphate + Farnesyldiphosphate → PPi + H+ + trans,trans,cis-Geranylgeranyl diphosphate in the cytosol. Farnesyl diphosphate:Isopentenyl diphosphate farnesyl cistransferase (EC 2.5.1.-), encoded by 1624__SBML_DOTbSBML_DOT__peg_._871.
Subsystem: rubber biosynthesis

- H2O + NADP + Nitrite ⇌ NADPH + H+ + Nitrate in the cytosol. nitrite:NADP+ oxidoreductase (EC 1.7.1.2, 1.7.1.3), encoded by 1624__SBML_DOTbSBML_DOT__peg_._2191.
Subsystem: Nitrogen metabolism

- DMAPP + Leachianone G ⇌ PPi + H+ + Sophoraflavanone G in the cytosol. dimethylallyl-diphosphate:leachianone-G 2''-dimethylallyltransferase (EC 2.5.1.71), encoded by 1624__SBML_DOTbSBML_DOT__peg_._971.
Subsystem: sophoraflavanone G biosynthesis

- NAD + Galactitol 1-phosphate ⇌ NADH + L-Tagatose 6-phosphate in the cytosol. galactitol-1-phosphate:NAD+ oxidoreductase (EC 1.1.1.251), encoded by 1624__SBML_DOTbSBML_DOT__peg_._149.
Subsystem: galactitol degradation

- Phosphoenolpyruvate + Glycerone ⇌ Pyruvate + Glycerone-phosphate in the cytosol. Phosphoenolpyruvate:glycerone phosphotransferase (EC 2.7.1.121), encoded by 1624__SBML_DOTbSBML_DOT__peg_._779 or 1624__SBML_DOTbSBML_DOT__peg_._779 or 1624__SBML_DOTbSBML_DOT__peg_._780 or 1624__SBML_DOTbSBML_DOT__peg_._781.
Subsystem: glycerol degradation V

- NAD + 6-Phospho-D-gluconate ⇌ NADH + CO2 + D-Ribulose5-phosphate in the cytosol. rxn11040 (EC 1.1.1.343, 1.1.1.44), encoded by 1624__SBML_DOTbSBML_DOT__peg_._1564.
Subsystem: heterolactic fermentation

- ADP [cytosol] + Phosphate [cytosol] + 4 H+ [extracellular] ⇌ H2O [cytosol] + ATP [cytosol] + 3 H+ [cytosol]. F(1)-ATPase (EC 3.6.3.14, 7.1.2.2), encoded by 1624__SBML_DOTbSBML_DOT__peg_._1941 and 1624__SBML_DOTbSBML_DOT__peg_._1942 and 1624__SBML_DOTbSBML_DOT__peg_._1943 and 1624__SBML_DOTbSBML_DOT__peg_._1944 and 1624__SBML_DOTbSBML_DOT__peg_._1945.
Subsystem: ATP biosynthesis

- L-Malate ⇌ H2O + Fumarate in the cytosol. (S)-malate hydro-lyase (fumarate-forming) (EC 4.2.1.2), encoded by 1624__SBML_DOTbSBML_DOT__peg_._1512.
Subsystem: Citrate cycle (TCA cycle)

- CTP + KDO → PPi + H+ + CMP-KDO in the cytosol. CTP:3-deoxy-D-manno-octulosonate cytidylyltransferase (EC 2.7.7.38), encoded by 1624__SBML_DOTbSBML_DOT__peg_._870.
Subsystem: Lipopolysaccharide biosynthesis

- D-Lactate + Ubiquinone-8 → Pyruvate + Ubiquinol-8 in the cytosol. D-lactate dehydrogenase (EC 1.1.-.-, 1.1.2.4, 1.1.5.-), encoded by 1624__SBML_DOTbSBML_DOT__peg_._1294 or 1624__SBML_DOTbSBML_DOT__peg_._1975.
Subsystem: superpathway of methylglyoxal degradation

- NADH + H+ + Ubiquinone-8 → NAD + Ubiquinol-8 in the cytosol. dihydronicotinamide adenine dinucleotide-coenzyme Q reductase (EC 1.6.5.2, 1.6.5.3, 1.6.5.9), encoded by 1624__SBML_DOTbSBML_DOT__peg_._1120 or 1624__SBML_DOTbSBML_DOT__peg_._2059 or 1624__SBML_DOTbSBML_DOT__peg_._459.
Subsystem: aerobic respiration I (cytochrome c)

- H2O + 3-Ketolactose ⇌ beta-D-Glucose + 3-Keto-beta-D-galactose in the cytosol. 3-Ketolactose galactohydrolase (EC 3.2.1.23), encoded by 1624__SBML_DOTbSBML_DOT__peg_._1619.
Subsystem: lactose degradation II

- NAD + (Hydroxymethylphenyl)succinyl-CoA ⇌ NADH + H+ + Benzoylsuccinyl-CoA in the cytosol. (3S)-3-Hydroxyacyl-CoA:NAD+ oxidoreductase (EC 1.1.1.35), encoded by 1624__SBML_DOTbSBML_DOT__peg_._1122.
Subsystem: Toluene degradation

- Isopenicillin N ⇌ Penicillin N in the cytosol. rxn02896 (EC 5.1.1.17), encoded by 1624__SBML_DOTbSBML_DOT__peg_._825.
Subsystem: Penicillin and cephalosporin biosynthesis

- Violaxanthin ⇌ Neoxanthin in the cytosol. violaxanthin-neoxanthin isomerase (epoxide-opening) (EC 5.3.99.9), encoded by 1624__SBML_DOTbSBML_DOT__peg_._1316 or 1624__SBML_DOTbSBML_DOT__peg_._1328 or 1624__SBML_DOTbSBML_DOT__peg_._249 or 1624__SBML_DOTbSBML_DOT__peg_._994.
- 9'-cis-Neoxanthin ⇌ 9-cis-Violaxanthin in the cytosol. violaxanthin-neoxanthin isomerase (epoxide-opening) (EC 5.3.99.9), encoded by 1624__SBML_DOTbSBML_DOT__peg_._1316 or 1624__SBML_DOTbSBML_DOT__peg_._1328 or 1624__SBML_DOTbSBML_DOT__peg_._249 or 1624__SBML_DOTbSBML_DOT__peg_._994.
Subsystem: Carotenoid biosynthesis

- (Z)-Phenylacetaldehyde oxime ⇌ H2O + Benzyl cyanide in the cytosol. (Z)-phenylacetaldehyde-oxime hydro-lyase (EC 4.99.1.7), encoded by 1624__SBML_DOTbSBML_DOT__peg_._1828.
Subsystem: Cyanoamino acid metabolism

- H2O + ATP + Selenide ⇌ Phosphate + AMP + 2 H+ + Selenophosphate in the cytosol. ATP:selenide, water phosphotransferase (EC 2.7.9.3), encoded by 1624__SBML_DOTbSBML_DOT__peg_._815.
Subsystem: Selenocompound metabolism

- NADH + H+ + Chloral hydrate ⇌ H2O + NAD + Trichloroethanol in the cytosol. Trichloroethanol:NAD+ oxidoreductase (EC 1.1.1.1), encoded by 1624__SBML_DOTbSBML_DOT__peg_._1195 or 1624__SBML_DOTbSBML_DOT__peg_._1707.
Subsystem: Metabolism of xenobiotics by cytochrome P450

- CMP-N-acetylneuraminate + GM3 ⇌ CMP + H+ + GD3 in the cytosol. CMP-N-acetylneuraminate:alpha-N-acetylneuraminyl-2,3-beta-D-galactoside alpha-2,8-N-acetylneuraminyltransferase (EC 2.4.99.8), encoded by 1624__SBML_DOTbSBML_DOT__peg_._953.
- H2O + GM1 ⇌ Galactose + GM2 in the cytosol. D-Galactosyl-N-acetyl-D-galactosaminyl-(N-acetylneuraminyl)-D- galactosyl-D-glucosylceramide galactohydrolase (EC 3.2.1.23), encoded by 1624__SBML_DOTbSBML_DOT__peg_._1619.
Subsystem: Glycosphingolipid biosynthesis - ganglio series

- Homocysteine + S-Methyl-L-methionine ⇌ 2 L-Methionine + H+ in the cytosol. S-methylmethionine homocysteine transmethylase (EC 2.1.1.10), encoded by 1624__SBML_DOTbSBML_DOT__peg_._1989.
Subsystem: L-methionine salvage from L-homocysteine

- NADPH + H+ + N2-Acetyl-L-aminoadipyl-delta-phosphate → NADP + Phosphate + N2-Acetyl-L-aminoadipate semialdehyde in the cytosol. rxn04658 (EC 1.2.1.-), encoded by 1624__SBML_DOTbSBML_DOT__peg_._1291.
Subsystem: L-lysine biosynthesis V

- PRPP + 5-FU ⇌ PPi + 5-Fluorouridine monophosphate in the cytosol. 5-fluorouridine monophosphate:diphosphate phospho-alpha-D-ribosyl-transferase (EC 2.4.2.10), encoded by 1624__SBML_DOTbSBML_DOT__peg_._1586.
- H2O + H+ + 5'-Deoxy-5-fluorocytidine ⇌ NH3 + Doxifluridine in the cytosol. 5'-deoxy-5-fluorocytidine aminohydrolase (EC 3.5.4.5), encoded by 1624__SBML_DOTbSBML_DOT__peg_._950.
Subsystem: Drug metabolism - other enzymes

- H2O + Acrylamide → NH3 + Acrylate in the cytosol. AMID5 (EC 3.5.1.4), encoded by 1624__SBML_DOTbSBML_DOT__peg_._446.
Subsystem: Styrene degradation

- CO2 + 2-Oxobutyrate ⇌ H+ + Methyloxaloacetate in the cytosol. methyloxaloacetate carboxy-lyase (2-oxobutanoate-forming) (EC 4.1.1.3), encoded by 1624__SBML_DOTbSBML_DOT__peg_._1604.
Subsystem: C5-Branched dibasic acid metabolism

- O2 + 2 p-hydroxyphenylpyruvate ⇌ 2 CO2 + 2 4-Hydroxyphenylacetate in the cytosol. 4-Hydroxyphenylpyruvate:oxygen oxidoreductase (decarboxylating) (EC 1.2.3.13), encoded by 1624__SBML_DOTbSBML_DOT__peg_._2049 or 1624__SBML_DOTbSBML_DOT__peg_._431 or 1624__SBML_DOTbSBML_DOT__peg_._432.
- NAD + 3,4-Dihydroxyphenylethyleneglycol ⇌ NADH + H+ + 3,4-Dihydroxymandelaldehyde in the cytosol. 3,4-Dihydroxyphenylethyleneglycol:NAD+ oxidoreductase (EC 1.1.1.1), encoded by 1624__SBML_DOTbSBML_DOT__peg_._1195 or 1624__SBML_DOTbSBML_DOT__peg_._1707.
Subsystem: Tyrosine metabolism

- ATP + Sedoheptulose7-phosphate ⇌ ADP + H+ + Sedoheptulose 1,7-bisphosphate in the cytosol. ATP:Sedoheptulose 7-phosphate 1-phosphotransferase (EC 2.7.1.11), encoded by 1624__SBML_DOTbSBML_DOT__peg_._1403 or (1624__SBML_DOTbSBML_DOT__peg_._1845 or 1624__SBML_DOTbSBML_DOT__peg_._621 or 1624__SBML_DOTbSBML_DOT__peg_._794).
Subsystem: sedoheptulose bisphosphate bypass

- dTDP-4-amino-4,6-dideoxy-D-glucose ⇌ NH3 + dTDP-3-oxo-4,6-dideoxy-D-glucose in the cytosol. dTDP-4-amino-4,6-dideoxy-D-glucose ammonia-lyase(dTDP-3-oxo-4,6-dideoxy-D-glucose-forming) (EC 4.3.1.-), encoded by 1624__SBML_DOTbSBML_DOT__peg_._1800 or 1624__SBML_DOTbSBML_DOT__peg_._1801.
Subsystem: Polyketide sugar unit biosynthesis

- NADP + D-glucose-6-phosphate ⇌ NADPH + H+ + 6-phospho-D-glucono-1-5-lactone in the cytosol. D-glucose-6-phosphate:NADP+ 1-oxidoreductase (EC 1.1.1.363, 1.1.1.49), encoded by 1624__SBML_DOTbSBML_DOT__peg_._777.
Subsystem: pentose phosphate pathway (oxidative branch) I

- 3 S-Adenosyl-L-methionine ⇌ 4 H+ + 3 5-Methylthioadenosine + Nicotianamine in the cytosol. S-adenosyl-L-methionine:S-adenosyl-L-methionine 3-amino-3-carboxypropyltransferase (EC 2.5.1.43), encoded by 1624__SBML_DOTbSBML_DOT__peg_._1710.
Subsystem: 2'-deoxymugineic acid phytosiderophore biosynthesis

- D-Arabinonate ⇌ H2O + 2-Dehydro-3-deoxy-D-xylonate in the cytosol. D-Arabinonate hydro-lyase (EC 4.2.1.5), encoded by 1624__SBML_DOTbSBML_DOT__peg_._790.
Subsystem: superpathway of pentose and pentitol degradation

- NAD + CoA + 4MOP → NADH + CO2 + Isovaleryl-CoA in the cytosol. 4-methyl-2-oxopentanoate:NAD+ oxidoreductase (CoA-mehtylpropanoylating) (EC 1.2.1.25), no gene assigned.
Subsystem: L-leucine degradation I

- NAD + CoA + 3MOP → NADH + CO2 + 2-Methylbutyryl-CoA in the cytosol. (S)-3-methyl-2-oxopentanoate:NAD+ 2-oxidoreductase (CoA-methylbutanoylating) (EC 1.2.1.-, 1.2.1.25), no gene assigned.
Subsystem: L-isoleucine degradation I

- NADP + 2 PPi + H+ + Supraene → NADPH + 2 Farnesyldiphosphate in the cytosol. Squalene synthase (EC 2.5.1.21), no gene assigned.
Subsystem: superpathway of ergosterol biosynthesis I

- UDP-N-acetylglucosamine + Undecaprenylphosphate → UMP + Undecaprenyl diphospho N-acetyl-glucosamine in the cytosol. UDP-N-acetyl-D-glucosamine:undecaprenyl-phosphate N-acetyl-D-glucosamine phosphotransferase (EC 2.7.8.33), no gene assigned.
Subsystem: enterobacterial common antigen biosynthesis